Pyrimidine catabolism in Escherichia coli Nissle 1917
Subsystem of AGORA2 Escherichia coli Nissle 1917, a genome-scale metabolic model of Escherichia coli Nissle 1917, version 2.01. It holds 16 reactions and 23 genes.

- 2-Deoxy-5-hydroxymethylcytidine-5-diphosphate + ATP <=> 2-Deoxy-5-hydroxymethylcytidine-5-triphosphate + ADP in the cytosol. ATP:2-deoxy-5-hydroxymethylcytidine-5-diphosphate phosphotransferase, encoded by WP_000963841.1.
- cytosine + H2O + H+ => Ammonium + uracil in the cytosol. Cytosine Deaminase (EC 3.5.4.1), encoded by ECOLIN_RS02175 or WP_001704217.1 or WP_001443227.1.
- phosphate + Uridine <=> alpha-D-Ribose 1-phosphate + uracil in the cytosol. Pyrimidine-Nucleoside Phosphorylase (Uracil) (EC 2.4.2.2, 2.4.2.3), encoded by ECOLIN_RS22075 or WP_000045172.1.
- dCTP + 2 H2O => dUMP + Ammonium + Diphosphate in the cytosol. dCTP aminohydrolase (dUMP-forming), encoded by ECOLIN_RS12545 or WP_000553553.1.
- dUMP + H2O => Deoxyuridine + phosphate in the cytosol. 5-Nucleotidase (dUMP) (EC 3.1.3.5, 3.1.3.89), encoded by (ECOLIN_RS22745 or ECOLIN_RS22755 or ECOLIN_RS22740 or ECOLIN_RS02845) or ECOLIN_RS15345.
- 5,6-dihydrouracil + H2O => N-carbamoyl-beta-alaninate + H+ in the cytosol. Dihydropyrimidinase (5, 6-Dihydrouracil) (EC 3.5.2.2), encoded by ECOLIN_RS24110 or ECOLIN_RS11515.
- 5,6-dihydrothymine + H2O => 3-Ureidoisobutyrate + H+ in the cytosol. Dihydropyrimidinase (Dihydrothymine) (EC 3.5.2.2), encoded by ECOLIN_RS24110 or ECOLIN_RS11515.
- dUTP + H2O => dUMP + H+ + Diphosphate in the cytosol. DUTP Diphosphatase (EC 3.6.1.-, 3.6.1.23, 3.6.1.9), encoded by (ECOLIN_RS20740 or WP_000976070.1) or (WP_000892317.1 or WP_001305111.1 or ECOLIN_RS17655).
- 5-Methylcytosine + H2O + H+ => Ammonium + Thymine in the cytosol. 5-Methylcytosine aminohydrolase (EC 3.5.4.1), encoded by ECOLIN_RS02175 or WP_001704217.1 or WP_001443227.1.
- phosphate + Thymidine <=> 2-Deoxy-D-ribose 1-phosphate + Thymine in the cytosol. Thymidine Phosphorylase (EC 2.4.2.2, 2.4.2.4), encoded by ECOLIN_RS25155 or WP_000477811.1.
- H2O + UMP => phosphate + Uridine in the cytosol. 5-Nucleotidase (UMP) (EC 3.1.3.5), encoded by ECOLIN_RS22745 or ECOLIN_RS22755 or ECOLIN_RS22740 or ECOLIN_RS02845.
- dCMP + H2O => Deoxycytidine + phosphate in the cytosol. 5-Nucleotidase (dCMP) (EC 3.1.3.5, 3.1.3.89), encoded by ECOLIN_RS22745 or ECOLIN_RS22755 or ECOLIN_RS22740 or ECOLIN_RS02845.
- Deoxycytidine + H2O + H+ => Deoxyuridine + Ammonium in the cytosol. Deoxycytidine Deaminase (EC 3.5.4.5), encoded by (WP_000553553.1 or ECOLIN_RS12545) or ECOLIN_RS03065.
- CMP + H2O => Cytidine + phosphate in the cytosol. 5-Nucleotidase (CMP) (EC 3.1.3.5, 3.1.3.91), encoded by ECOLIN_RS22745 or ECOLIN_RS22755 or ECOLIN_RS22740 or ECOLIN_RS02845.
- Cytidine + H2O + H+ => Ammonium + Uridine in the cytosol. Cytidine Deaminase (EC 3.5.4.5), encoded by (ECOLIN_RS12545 or WP_000553553.1) or ECOLIN_RS03065.
- dTMP + H2O => phosphate + Thymidine in the cytosol. 5-Nucleotidase (dTMP) (EC 3.1.3.35, 3.1.3.5, 3.1.3.89), encoded by ECOLIN_RS22740 or ECOLIN_RS02845 or ECOLIN_RS22745 or ECOLIN_RS22755.

Genes: WP_000963841.1, ECOLIN_RS02175, WP_001704217.1, WP_001443227.1, ECOLIN_RS12545, WP_000553553.1, ECOLIN_RS03065, ECOLIN_RS24110, ECOLIN_RS11515, ECOLIN_RS20740, WP_000976070.1, WP_000892317.1, WP_001305111.1, ECOLIN_RS17655, ECOLIN_RS22745, ECOLIN_RS22755, ECOLIN_RS22740, ECOLIN_RS02845, ECOLIN_RS15345, ECOLIN_RS22075, WP_000045172.1, ECOLIN_RS25155, WP_000477811.1